One subsystem of Generated by homology with MetaCyc database (JunGeng/Microbiota-D3), a genome-scale metabolic model of Bacteroides xylanisolvens: 3 reactions and 3 genes.

1. phosphonoacetaldehyde reductase;phophonoacetaldehyde reductase, EC 1.1.1.309
   2-hydroxyethylphosphonate + NAD+ <-> phosphonoacetaldehyde + NADH + H+  (system)
   Genes: WP_087318431.1

2. phosphoenolpyruvate phosphomutase;phosphoenolpyruvate mutase, EC 5.4.2.9
   phosphoenolpyruvate + H+ <-> 3-phosphonopyruvate  (system)
   Genes: WP_087318429.1

3. phosphonopyruvate decarboxylase;3-phosphonopyruvate decarboxylase, EC 4.1.1.82
   3-phosphonopyruvate + H+ -> CO2 + phosphonoacetaldehyde  (system)
   Genes: WP_087318430.1

Subsystem: phosphinothricin tripeptide biosynthesis